1354.501 (emmamglass/ProbioticsAndWomensHealth): Glutathione metabolism
Organism: Enterococcus hirae
5 reactions and 5 genes.
The model file names no subsystems; reactions are grouped by the subsystem or pathway that their identifiers have in BiGG, VMH, KEGG or MetaCyc, so a group may be only a fragment of its pathway.
Identifiers like tav:G4V39_07670 are KEGG genes, often of other species, which seem to stand in for this genome's matching genes.

- R-S-Cysteinylglycine + H2O <-> R-S-Alanine + Glycine in the cytosol. Cytosol Aminopeptidase (EC 3.4.11.1, 3.4.11.2, 3.4.11.23), encoded by tav:G4V39_07670.
- Cys-Gly + H2O <-> Glycine + L-Cysteine in the cytosol. L-cysteinylglycine dipeptidase (EC 3.4.11.1, 3.4.11.2, 3.4.11.23), encoded by tav:G4V39_07670.
- ATP + L-Glutamate + L-Cysteine -> ADP + Phosphate + gamma-Glutamylcysteine + H+ in the cytosol. Gamma-Glutamylcysteine Synthetase (EC 6.3.2.2), encoded by ehr:EHR_04295.
- Oxidized glutathione + NADPH + H+ <-> NADP + 2 GSH in the cytosol. Glutathione Reductase (Nadph) (EC 1.6.4.2, 1.8.1.7), encoded by ehr:EHR_05035 or ehr:EHR_13175.
- H2O2 + 2 GSH -> 2 H2O + Oxidized glutathione in the cytosol. GLUTATHIONE PEROXIDASE 6 (EC 1.11.1.9), encoded by ehr:EHR_03180.